A KEGG organism pathway
Organism: Streptomyces sp. F41 (Prokaryotes > Bacteria > Actinomycetota > Streptomyces)
Projected from a reference pathway through KEGG orthologs, so not all of it need apply to this organism.
Only part of this genome's gene assignments is listed here.

Genes:
* dnaE (WID27_29130): DNA polymerase III subunit alpha [K02337; EC 2.7.7.7]
* dnaN (WID27_19075): DNA polymerase III subunit beta [K02338; EC 2.7.7.7]
* xseA (WID27_12865): exodeoxyribonuclease VII large subunit [K03601; EC 3.1.11.6]

Name of this pathway: Mismatch repair - Streptomyces sp. F41
KEGG pathway stfi03430
Class: Genetic Information Processing > Replication and repair

DNA mismatch repair (MMR) is a highly conserved biological pathway that plays a key role in maintaining genomic stability. MMR corrects DNA mismatches generated during DNA replication, thereby preventing mutations from becoming permanent in dividing cells. MMR also suppresses homologous recombination and was recently shown to play a role in DNA damage signaling. Defects in MMR are associated with genome-wide instability, predisposition to certain types of cancer including HNPCC, resistance to certain chemotherapeutic agents, and abnormalities in meiosis and sterility in mammalian systems. The Escherichia coli MMR pathway has been extensively studied and is well characterized. In E. coli, the mismatch-activated MutS-MutL-ATP complex licenses MutH to incise the nearest unmethylated GATC sequence. UvrD and an exonuclease generate a gap. This gap is filled by pol III and DNA ligase. The GATC sites are then methylated by Dam. Several human MMR proteins have been identified based on their homology to E. coli MMR proteins. These include human homologs of MutS and MutL. Although E. coli MutS and MutL proteins are homodimers, human MutS and MutL homologs are heterodimers. The role of hemimethylated dGATC sites as a signal for strand discrimination is not conserved from E. coli to human. Human MMR is presumed to be nick-directed in vivo, and is thought to discriminate daughter and template strands using a strand-specific nick.
